Ribosome - Salmonella bongori N268-08
KEGG pathway sbz03010
Organism: Salmonella bongori N268-08 (Prokaryotes > Bacteria > Enterobacteria > Salmonella)
Genes are placed on KEGG's reference pathway by orthology. The organism may not use every step.
Class: Genetic Information Processing > Translation

[Genes]
  A464_4166: large subunit ribosomal protein L1 [K02863]
  A464_4167: large subunit ribosomal protein L10 [K02864]
  A464_4165: large subunit ribosomal protein L11 [K02867]
  A464_3432: large subunit ribosomal protein L13 [K02871]
  A464_3505: large subunit ribosomal protein L14 [K02874]
  A464_3496: large subunit ribosomal protein L15 [K02876]
  A464_3508: large subunit ribosomal protein L16 [K02878]
  A464_3489: large subunit ribosomal protein L17 [K02879]
  A464_3499: large subunit ribosomal protein L18 [K02881]
  A464_2780: large subunit ribosomal protein L19 [K02884]
  A464_3512: large subunit ribosomal protein L2 [K02886]
  A464_1288: large subunit ribosomal protein L20 [K02887]
  A464_3385: large subunit ribosomal protein L21 [K02888]
  A464_3510: large subunit ribosomal protein L22 [K02890]
  A464_3513: large subunit ribosomal protein L23 [K02892]
  A464_3504: large subunit ribosomal protein L24 [K02895]
  A464_2356: large subunit ribosomal protein L25 [K02897]
  A464_3384: large subunit ribosomal protein L27 [K02899]
  A464_3805: large subunit ribosomal protein L28 [K02902]
  A464_3507: large subunit ribosomal protein L29 [K02904]
  A464_3515: large subunit ribosomal protein L3 [K02906]
  A464_3497: large subunit ribosomal protein L30 [K02907]
  A464_422: LSU ribosomal protein L31p LSU ribosomalprotein L31p zinc-independent [K02909]
  A464_1125: large subunit ribosomal protein L32 [K02911]
  A464_3804: large subunit ribosomal protein L33 [K02913]
  A464_3906: large subunit ribosomal protein L34 [K02914]
  A464_1287: large subunit ribosomal protein L35 [K02916]
  A464_423: LSU ribosomal protein L36p [K02919]
  A464_3514: large subunit ribosomal protein L4 [K02926]
  A464_3503: large subunit ribosomal protein L5 [K02931]
  A464_3500: large subunit ribosomal protein L6 [K02933]
  A464_4168: large subunit ribosomal protein L7/L12 [K02935]
  A464_4401: large subunit ribosomal protein L9 [K02939]
  A464_908: small subunit ribosomal protein S1 [K02945]
  A464_3516: small subunit ribosomal protein S10 [K02946]
  A464_3492: small subunit ribosomal protein S11 [K02948]
  A464_3523: small subunit ribosomal protein S12 [K02950]
  A464_3493: small subunit ribosomal protein S13 [K02952]
  A464_3502: small subunit ribosomal protein S14 [K02954]
  A464_3365: small subunit ribosomal protein S15 [K02956]
  A464_2784: small subunit ribosomal protein S16 [K02959]
  A464_3506: small subunit ribosomal protein S17 [K02961]
  A464_4400: small subunit ribosomal protein S18 [K02963]
  A464_3511: small subunit ribosomal protein S19 [K02965]
  A464_218: small subunit ribosomal protein S2 [K02967]
  A464_42: small subunit ribosomal protein S20 [K02968]
  A464_3245: small subunit ribosomal protein S21 [K02970]
  A464_3509: small subunit ribosomal protein S3 [K02982]
  A464_3491: small subunit ribosomal protein S4 [K02986]
  A464_3498: small subunit ribosomal protein S5 [K02988]
  A464_4398: small subunit ribosomal protein S6 [K02990]
  A464_3522: small subunit ribosomal protein S7 [K02992]
  A464_3501: small subunit ribosomal protein S8 [K02994]
  A464_3431: small subunit ribosomal protein S9 [K02996]
